407148.6 (emmamglass/Bacterial_Pathogens_GENRE_Database): Sulfur metabolism
Organism: Campylobacter jejuni subsp. jejuni 81116
5 reactions and 11 genes.
The model file names no subsystems; reactions are grouped by the subsystem or pathway that their identifiers have in BiGG, VMH, KEGG or MetaCyc, so a group may be only a fragment of its pathway.
Identifiers like arh:AHiyo8_35660 are KEGG genes, often of other species, which seem to stand in for this genome's matching genes.

reaction | equation | compartment | EC | gene rule | PMID
rxn07204_c: alkanesulfonate, reduced-FMN:oxygen oxidoreductase | Alkanesulfonate + O2 + FMNH2 <=> FMN + Sulfite + RCHO + H2O | cytosol | 1.14.14.5 | arh:AHiyo8_35660 | -
rxn32966_c: Sulfite oxidase | H2O + O2 + Sulfite => H2O2 + Sulfate + H+ | cytosol | 1.8.3.1 | het:BBW65_02360 or pter:C2L65_44215 | -
rxn16343_c: dimethyl sulfide:menaquinone oxidoreductase | Methyl sulfide + mql7 + H2O <=> DMSO + Menaquinol | cytosol | 1.8.5.3 | cju:C8J_1484 or cjx:BN867_15510 or cju:C8J_1485 or loki:Lokiarch_16140 or cju:C8J_1482 | -
rxn33222_c: 3'-Phospho-5'-Adenylyl Sulfate 3'-Phosphohydrolase | H2O + 3-phosphoadenylylsulfate => Phosphate + APS | cytosol | 3.1.3.7 | cju:C8J_1579 or bcp:BLBCPU_438 | -
rxn11934_c: Amp,Sulfite:Acceptor Oxidoreductase (Adenosine-5'-Phosphosulfate-Forming) | APS + FADH2 => FAD + AMP + H+ + Sulfite | cytosol | 1.8.99.2 | csc:Csac_1641 | -